One subsystem of SRR22360819_bin.12 (ParkinsonLab/Chicken_microbiome), a genome-scale metabolic model of an organism or community that the file does not name: 5 reactions and 1 gene.

reaction | equation | compartment | EC | gene rule | PMID
murein D,D-carboxypeptidase (murein5p5p) (periplasm) | H2O + two linked disacharide pentapeptide murein units (uncrosslinked, middle of chain) ⇌ D-Alanine + two linked disacharide pentapeptide and tetrapeptide murein units (uncrosslinked, middle of chain) | cytosol | 3.4.16.4 | k141_91919_2750_1239 | -
murein D,D-carboxypeptidase (murein5px4p) (periplasm) | D-Alanine + two disacharide linked murein units, tetrapeptide corsslinked tetrapeptide (A2pm->D-ala) (middle of chain) → H2O + two disacharide linked murein units, pentapeptide crosslinked tetrapeptide (A2pm->D-ala) (middle of chain) | cytosol | 3.4.16.4 | k141_91919_2750_1239 | -
murein D,D-carboxypeptidase (murein5px4px4p) (periplasm) | D-Alanine + three disacharide linked murein units (tetrapeptide crosslinked tetrapeptide (A2pm->D-ala) & tetrapeptide corsslinked tetrapeptide (A2pm->D-ala)) (middle of chain) → H2O + three disacharide linked murein units (pentapeptide crosslinked tetrapeptide (A2pm->D-ala) tetrapeptide corsslinked tetrapeptide (A2pm->D-ala)) (middle of chain) | cytosol | 3.4.16.4 | k141_91919_2750_1239 | -
murein D,D-carboxypeptidase (murein5p4p) (periplasm) | H2O + two linked disacharide pentapeptide and tetrapeptide murein units (uncrosslinked, middle of chain) ⇌ D-Alanine + two linked disacharide tetrapeptide murein units (uncrosslinked, middle of chain) | cytosol | 3.4.16.4 | k141_91919_2750_1239 | -
murein D,D-carboxypeptidase (murein5p3p) (periplasm) | H2O + two linked disacharide pentapeptide and tripeptide murein units (uncrosslinked, middle of chain) ⇌ D-Alanine + two linked disacharide tetrapeptide and tripeptide murein units (uncrosslinked, middle of chain) | cytosol | 3.4.16.4 | k141_91919_2750_1239 | -

Subsystem: peptidoglycan maturation (meso-diaminopimelate containing)